One subsystem of AGORA2 Blautia nov ERR2230136, a genome-scale metabolic model of Blautia nov ERR2230136, version 2.01: 166 reactions and 31 genes (part 1 of 2).

1. 14-methyl-hexa-decanoyl-ACP[acyl-carrier-protein] transferase, EC 2.3.1.180
   14-methyl-hexa-decanoyl-ACP + Coenzyme A <-> acyl carrier protein + fa12coa,Anteiso-C17:0 CoA Anteisoheptadecanoyl-CoA  (cytosol)
   Genes: ERR2230136.contigs.RAST.CDS.2747

2. 2-methylbutanoyl-CoA[acyl-carrier-protein] transferase, EC 2.3.1.180
   2-methylbutanoyl-CoA(4-) + acyl carrier protein <-> 2-methylbutanoyl-ACP,2-methylbutyryl-ACP + Coenzyme A  (cytosol)
   Genes: ERR2230136.contigs.RAST.CDS.2747

3. 12-methyl-tetra-decanoyl-ACP[acyl-carrier-protein] transferase, EC 2.3.1.180
   12-methyl-tetra-decanoyl-ACP + Coenzyme A <-> acyl carrier protein + fa4coa,Anteiso-C15:0 CoA Anteisopentadecanoyl-CoA  (cytosol)
   Genes: ERR2230136.contigs.RAST.CDS.2747

4. 2-methylpropionyl-CoA[acyl-carrier-protein] transferase, EC 2.3.1.180
   acyl carrier protein + isobutyryl-CoA(4-) <-> 2-methylpropionyl-ACP,isobutyryl-ACP + Coenzyme A  (cytosol)
   Genes: ERR2230136.contigs.RAST.CDS.2747

5. 14-methyl-pentadecanoyl-ACP[acyl-carrier-protein] transferase, EC 2.3.1.180
   14-methyl-pentadecanoyl-ACP + Coenzyme A <-> acyl carrier protein + fa6coa,Iso-C16:0 CoA Isohexadecanoyl-CoA  (cytosol)
   Genes: ERR2230136.contigs.RAST.CDS.2747

6. 15-methyl-hexa-decanoyl-ACP[acyl-carrier-protein] transferase, EC 2.3.1.180
   15-methyl-hexa-decanoyl-ACP + Coenzyme A <-> acyl carrier protein + fa11coa, Iso-C17:0 CoA Isoheptadecanoyl-CoA  (cytosol)
   Genes: ERR2230136.contigs.RAST.CDS.2747

7. 13-methyl-tetra-decanoyl-ACP[acyl-carrier-protein] transferase, EC 2.3.1.180
   13-methyl-tetra-decanoyl-ACP + Coenzyme A <-> acyl carrier protein + fa3coa,Iso-C15:0 CoA Isopentadecanoyl-CoA  (cytosol)
   Genes: ERR2230136.contigs.RAST.CDS.2747

8. 12-methyl-tridecanoyl-ACP[acyl-carrier-protein] transferase, EC 2.3.1.180
   12-methyl-tridecanoyl-ACP + Coenzyme A <-> acyl carrier protein + fa1coa,Iso-C14:0 CoA Isotetradecanoyl-CoA  (cytosol)
   Genes: ERR2230136.contigs.RAST.CDS.2747

9. 3-methylbutanoyl-CoA[acyl-carrier-protein] transferase, EC 2.3.1.180
   acyl carrier protein + Isovaleryl-CoA <-> 3-methylbutanoyl-ACP,isovaleryl-ACP + Coenzyme A  (cytosol)
   Genes: ERR2230136.contigs.RAST.CDS.2747

10. hexadecanoyl-ACP[acyl-carrier-protein] transferase, EC 2.3.1.180
   Coenzyme A + Palmitoyl-ACP (n-C16:0ACP) <-> acyl carrier protein + Palmitoyl-CoA (n-C16:0CoA)  (cytosol)
   Genes: ERR2230136.contigs.RAST.CDS.2747

11. stearyl-ACP[acyl-carrier-protein] transferase, EC 2.3.1.180
   Coenzyme A + Octadecanoyl-ACP (n-C18:0ACP) <-> acyl carrier protein + Stearoyl-CoA (n-C18:0CoA)  (cytosol)
   Genes: ERR2230136.contigs.RAST.CDS.2747

12. tetradecanoyl-ACP[acyl-carrier-protein] transferase, EC 2.3.1.180
   Coenzyme A + Myristoyl-ACP (n-C14:0ACP) <-> acyl carrier protein + Tetradecanoyl-CoA (n-C14:0CoA)  (cytosol)
   Genes: ERR2230136.contigs.RAST.CDS.2747

13. myristoyl-1-acylglycerol-3-phosphate O-acyltransferase, EC 2.3.1.51
   1-tetradecanoyl-sn-glycerol 3-phosphate + Tetradecanoyl-CoA (n-C14:0CoA) -> Coenzyme A + 1,2-ditetradecanoyl-sn-glycerol 3-phosphate  (cytosol)
   Genes: ERR2230136.contigs.RAST.CDS.1877 or ERR2230136.contigs.RAST.CDS.934

14. CDP-diacylglycerol synthetase (n-C14:0), EC 2.7.7.41
   CTP + proton + 1,2-ditetradecanoyl-sn-glycerol 3-phosphate -> CDP-1,2-ditetradecanoylglycerol + Diphosphate  (cytosol)
   Genes: ERR2230136.contigs.RAST.CDS.1498

15. Phosphatidylglycerol synthase (n-C14:0), EC 2.7.8.5
   CDP-1,2-ditetradecanoylglycerol + Glycerol 3-phosphate -> CMP + proton + Phosphatidylglycerophosphate (ditetradecanoyl, n-C14:0)  (cytosol)
   Genes: ERR2230136.contigs.RAST.CDS.259 or ERR2230136.contigs.RAST.CDS.1549 or ERR2230136.contigs.RAST.CDS.758 or ERR2230136.contigs.RAST.CDS.2856 or ERR2230136.contigs.RAST.CDS.56

16. phosphatidylglycerol phosphate phosphatase (n-C14:0), EC 3.1.3.27
   Water + Phosphatidylglycerophosphate (ditetradecanoyl, n-C14:0) -> Phosphatidylglycerol (ditetradecanoyl, n-C14:0) + hydrogenphosphate  (cytosol)
   Genes: ERR2230136.contigs.RAST.CDS.2787

17. myristoyl-cardiolipin synthase, EC 2.7.8.-
   2 Phosphatidylglycerol (ditetradecanoyl, n-C14:0) <-> cardiolipin (tetratetradecanoyl, n-C14:0) + Glycerol  (cytosol)
   Genes: ERR2230136.contigs.RAST.CDS.3085 or ERR2230136.contigs.RAST.CDS.1333 or ERR2230136.contigs.RAST.CDS.860 or ERR2230136.contigs.RAST.CDS.2863 or ERR2230136.contigs.RAST.CDS.162 or ERR2230136.contigs.RAST.CDS.2197

18. palmitoyl-cardiolipin synthase, EC 2.7.8.-
   2 Phosphatidylglycerol (dihexadecanoyl, n-C16:0) <-> cardiolipin (tetrahexadecanoyl, n-C16:0) + Glycerol  (cytosol)
   Genes: ERR2230136.contigs.RAST.CDS.3085 or ERR2230136.contigs.RAST.CDS.860 or ERR2230136.contigs.RAST.CDS.1333 or ERR2230136.contigs.RAST.CDS.2863 or ERR2230136.contigs.RAST.CDS.162 or ERR2230136.contigs.RAST.CDS.2197

19. stearoyl-cardiolipin synthase, EC 2.7.8.-
   2 Phosphatidylglycerol (dioctadecanoyl, n-C18:0) <-> cardiolipin (tetraoctadecanoyl, n-C18:0) + Glycerol  (cytosol)
   Genes: ERR2230136.contigs.RAST.CDS.1333 or ERR2230136.contigs.RAST.CDS.860 or ERR2230136.contigs.RAST.CDS.162 or ERR2230136.contigs.RAST.CDS.2863 or ERR2230136.contigs.RAST.CDS.2197 or ERR2230136.contigs.RAST.CDS.3085

20. anteisopentadecanoyl-cardiolipin synthase, EC 2.7.8.-
   2 Phosphatidylglycerol (12-methyl-tetradecanoyl, anteiso-C15) <-> cardiolipin (12-methyl-tetradecanoyl, anteiso-C15) + Glycerol  (cytosol)
   Genes: ERR2230136.contigs.RAST.CDS.2863 or ERR2230136.contigs.RAST.CDS.2197 or ERR2230136.contigs.RAST.CDS.162 or ERR2230136.contigs.RAST.CDS.860 or ERR2230136.contigs.RAST.CDS.1333 or ERR2230136.contigs.RAST.CDS.3085

21. anteisoheptadecanoyl-cardiolipin synthase, EC 2.7.8.-
   2 Phosphatidylglycerol (14-methyl-hexadecanoyl, anteiso-C17) <-> cardiolipin (14-methyl-hexadecanoyl, anteiso-C17) + Glycerol  (cytosol)
   Genes: ERR2230136.contigs.RAST.CDS.3085 or ERR2230136.contigs.RAST.CDS.2863 or ERR2230136.contigs.RAST.CDS.2197 or ERR2230136.contigs.RAST.CDS.162 or ERR2230136.contigs.RAST.CDS.860 or ERR2230136.contigs.RAST.CDS.1333

22. isotetradecanoyl-cardiolipin synthase, EC 2.7.8.-
   2 Phosphatidylglycerol (12-methyltridecanoyl, iso-C14) <-> cardiolipin (12-methyl-tridecanoyl, iso-C14) + Glycerol  (cytosol)
   Genes: ERR2230136.contigs.RAST.CDS.3085 or ERR2230136.contigs.RAST.CDS.2863 or ERR2230136.contigs.RAST.CDS.2197 or ERR2230136.contigs.RAST.CDS.162 or ERR2230136.contigs.RAST.CDS.1333 or ERR2230136.contigs.RAST.CDS.860

23. isopentadecanoyl-cardiolipin synthase, EC 2.7.8.-
   2 Phosphatidylglycerol (13-methyltetradecanoyl, iso-C15) <-> cardiolipin (13-methyl-tetradecanoyl, iso-C15) + Glycerol  (cytosol)
   Genes: ERR2230136.contigs.RAST.CDS.3085 or ERR2230136.contigs.RAST.CDS.162 or ERR2230136.contigs.RAST.CDS.2863 or ERR2230136.contigs.RAST.CDS.2197 or ERR2230136.contigs.RAST.CDS.860 or ERR2230136.contigs.RAST.CDS.1333

24. isohexadecanoyl-cardiolipin synthase, EC 2.7.8.-
   2 Phosphatidylglycerol (14-methylpentadecanoyl, iso-C16) <-> cardiolipin (14-methyl-pentadecanoyl, iso-C16) + Glycerol  (cytosol)
   Genes: ERR2230136.contigs.RAST.CDS.3085 or ERR2230136.contigs.RAST.CDS.2197 or ERR2230136.contigs.RAST.CDS.2863 or ERR2230136.contigs.RAST.CDS.162 or ERR2230136.contigs.RAST.CDS.1333 or ERR2230136.contigs.RAST.CDS.860

25. isoheptadecanoyl-cardiolipin synthase, EC 2.7.8.-
   2 Phosphatidylglycerol (15-methyl-hexadecanoyl, iso-C17) <-> cardiolipin (15-methyl-hexadecanoyl, iso-C17) + Glycerol  (cytosol)
   Genes: ERR2230136.contigs.RAST.CDS.2863 or ERR2230136.contigs.RAST.CDS.2197 or ERR2230136.contigs.RAST.CDS.162 or ERR2230136.contigs.RAST.CDS.860 or ERR2230136.contigs.RAST.CDS.1333 or ERR2230136.contigs.RAST.CDS.3085

26. Glycerol dehydrogenase, EC 1.1.1.6
   Glycerol + Nicotinamide adenine dinucleotide -> glycerone + proton + Nicotinamide adenine dinucleotide - reduced  (cytosol)
   Genes: ERR2230136.contigs.RAST.CDS.1973

27. dihydroxyacetone kinase, EC 2.7.1.29
   ATP + glycerone -> ADP + Dihydroxyacetone phosphate + proton  (cytosol)
   Genes: ERR2230136.contigs.RAST.CDS.1864 or ERR2230136.contigs.RAST.CDS.1863

28. Glycerol-3-Phosphate Dehydrogenase (NAD), EC 1.1.1.94
   Glycerol 3-phosphate + Nicotinamide adenine dinucleotide <-> Dihydroxyacetone phosphate + proton + Nicotinamide adenine dinucleotide - reduced  (cytosol)
   Genes: ERR2230136.contigs.RAST.CDS.435

29. Glycerol Kinase, EC 2.7.1.30
   ATP + Glycerol -> ADP + Glycerol 3-phosphate + proton  (cytosol)
   Genes: ERR2230136.contigs.RAST.CDS.2067

30. glycerol-3-phosphate acyltransferase (C12:0), EC 2.3.1.15
   Dodecanoyl-ACP (n-C12:0ACP) + Glycerol 3-phosphate -> 1-acyl-sn-glycerol 3-phosphate(2-) + acyl carrier protein  (cytosol)
   Genes: ERR2230136.contigs.RAST.CDS.2814 and ERR2230136.contigs.RAST.CDS.436

31. 1-tetradecanoyl-sn-glycerol 3-phosphate O-acyltransferase (n-C12:0), EC 2.3.1.51
   1-acyl-sn-glycerol 3-phosphate(2-) + Dodecanoyl-ACP (n-C12:0ACP) -> acyl carrier protein + 1,2-didodecanoyl-sn-glycerol 3-phosphate  (cytosol)
   Genes: ERR2230136.contigs.RAST.CDS.1877 or ERR2230136.contigs.RAST.CDS.934

32. CDP-diacylglycerol synthetase (n-C12:0), EC 2.7.7.41
   CTP + proton + 1,2-didodecanoyl-sn-glycerol 3-phosphate -> CDP-1,2-didodecanoylglycerol + Diphosphate  (cytosol)
   Genes: ERR2230136.contigs.RAST.CDS.1498

33. Phosphatidylglycerol synthase (n-C12:0), EC 2.7.8.5
   CDP-1,2-didodecanoylglycerol + Glycerol 3-phosphate -> CMP + proton + Phosphatidylglycerophosphate (didodecanoyl, n-C12:0)  (cytosol)
   Genes: ERR2230136.contigs.RAST.CDS.758 or ERR2230136.contigs.RAST.CDS.2856 or ERR2230136.contigs.RAST.CDS.259 or ERR2230136.contigs.RAST.CDS.1549 or ERR2230136.contigs.RAST.CDS.56

34. phosphatidylglycerol phosphate phosphatase (n-C14:0), EC 3.1.3.27
   Water + Phosphatidylglycerophosphate (didodecanoyl, n-C12:0) -> Phosphatidylglycerol (didodecanoyl, n-C12:0) + hydrogenphosphate  (cytosol)
   Genes: ERR2230136.contigs.RAST.CDS.2787

35. Phosphatidylserine syntase (n-C12:0), EC 2.7.8.8
   CDP-1,2-didodecanoylglycerol + L-serine -> CMP + proton + phosphatidylserine (didodecanoyl, n-C12:0)  (cytosol)
   Genes: ERR2230136.contigs.RAST.CDS.2328

36. Phosphatidylserine decarboxylase (n-C12:0), EC 4.1.1.65
   proton + phosphatidylserine (didodecanoyl, n-C12:0) -> Carbon dioxide + phosphatidylethanolamine (didodecanoyl, n-C12:0)  (cytosol)
   Genes: ERR2230136.contigs.RAST.CDS.2329

37. Lysophospholipase L1 (2-acylglycerophosphotidate, n-C12:0), EC 3.1.1.5
   1-acyl-sn-glycerol 3-phosphate(2-) + Water -> laurate + Glycerol 3-phosphate + proton  (cytosol)
   Genes: (ERR2230136.contigs.RAST.CDS.2407 or ERR2230136.contigs.RAST.CDS.886) or ERR2230136.contigs.RAST.CDS.2587

38. glycerol-3-phosphate acyltransferase (C14:0), EC 2.3.1.15
   Glycerol 3-phosphate + Myristoyl-ACP (n-C14:0ACP) -> 1-tetradecanoyl-sn-glycerol 3-phosphate + acyl carrier protein  (cytosol)
   Genes: ERR2230136.contigs.RAST.CDS.436 and ERR2230136.contigs.RAST.CDS.2814

39. 1-tetradecanoyl-sn-glycerol 3-phosphate O-acyltransferase (n-C14:0), EC 2.3.1.51
   1-tetradecanoyl-sn-glycerol 3-phosphate + Myristoyl-ACP (n-C14:0ACP) -> acyl carrier protein + 1,2-ditetradecanoyl-sn-glycerol 3-phosphate  (cytosol)
   Genes: ERR2230136.contigs.RAST.CDS.1877 or ERR2230136.contigs.RAST.CDS.934

40. Lysophospholipase L1 (2-acylglycerophosphotidate, n-C14:0), EC 3.1.1.5
   1-tetradecanoyl-sn-glycerol 3-phosphate + Water -> Glycerol 3-phosphate + proton + tetradecanoate (n-C14:0)  (cytosol)
   Genes: (ERR2230136.contigs.RAST.CDS.2407 or ERR2230136.contigs.RAST.CDS.886) or ERR2230136.contigs.RAST.CDS.2587

41. glycerol-3-phosphate acyltransferase (C14:1), EC 2.3.1.15
   Glycerol 3-phosphate + cis-tetradec-7-enoyl-[acyl-carrier protein] (n-C14:1) -> 1-tetradec-7-enoyl-sn-glycerol 3-phosphate + acyl carrier protein  (cytosol)
   Genes: ERR2230136.contigs.RAST.CDS.436 and ERR2230136.contigs.RAST.CDS.2814

42. 1-tetradec-7-enoyl-sn-glycerol 3-phosphate O-acyltransferase (n-C14:1), EC 2.3.1.51
   1-tetradec-7-enoyl-sn-glycerol 3-phosphate + cis-tetradec-7-enoyl-[acyl-carrier protein] (n-C14:1) -> acyl carrier protein + 1,2-ditetradec-7-enoyl-sn-glycerol 3-phosphate  (cytosol)
   Genes: ERR2230136.contigs.RAST.CDS.934 or ERR2230136.contigs.RAST.CDS.1877

43. CDP-diacylglycerol synthetase (n-C14:1), EC 2.7.7.41
   CTP + proton + 1,2-ditetradec-7-enoyl-sn-glycerol 3-phosphate -> CDP-1,2-ditetradec-7-enoylglycerol + Diphosphate  (cytosol)
   Genes: ERR2230136.contigs.RAST.CDS.1498

44. Phosphatidylglycerol synthase (n-C14:1), EC 2.7.8.5
   CDP-1,2-ditetradec-7-enoylglycerol + Glycerol 3-phosphate -> CMP + proton + Phosphatidylglycerophosphate (ditetradec-7-enoyl, n-C14:1)  (cytosol)
   Genes: ERR2230136.contigs.RAST.CDS.56 or ERR2230136.contigs.RAST.CDS.2856 or ERR2230136.contigs.RAST.CDS.758 or ERR2230136.contigs.RAST.CDS.259 or ERR2230136.contigs.RAST.CDS.1549

45. phosphatidylglycerol phosphate phosphatase (n-C14:1), EC 3.1.3.27
   Water + Phosphatidylglycerophosphate (ditetradec-7-enoyl, n-C14:1) -> Phosphatidylglycerol (ditetradec-7-enoyl, n-C14:1) + hydrogenphosphate  (cytosol)
   Genes: ERR2230136.contigs.RAST.CDS.2787

46. Phosphatidylserine syntase (n-C14:1), EC 2.7.8.8
   CDP-1,2-ditetradec-7-enoylglycerol + L-serine -> CMP + proton + phosphatidylserine (ditetradec-7-enoyl, n-C14:1)  (cytosol)
   Genes: ERR2230136.contigs.RAST.CDS.2328

47. Phosphatidylserine decarboxylase (n-C14:1), EC 4.1.1.65
   proton + phosphatidylserine (ditetradec-7-enoyl, n-C14:1) -> Carbon dioxide + phosphatidylethanolamine (ditetradec-7-enoyl, n-C14:1)  (cytosol)
   Genes: ERR2230136.contigs.RAST.CDS.2329

48. Lysophospholipase L1 (2-acylglycerophosphotidate, n-C14:1), EC 3.1.1.5
   1-tetradec-7-enoyl-sn-glycerol 3-phosphate + Water -> Glycerol 3-phosphate + proton + tetradecenoate (n-C14:1)  (cytosol)
   Genes: (ERR2230136.contigs.RAST.CDS.2407 or ERR2230136.contigs.RAST.CDS.886) or ERR2230136.contigs.RAST.CDS.2587

49. glycerol-3-phosphate acyltransferase (C16:0), EC 2.3.1.15
   Glycerol 3-phosphate + Palmitoyl-ACP (n-C16:0ACP) -> 1-hexadecanoyl-sn-glycerol 3-phosphate + acyl carrier protein  (cytosol)
   Genes: ERR2230136.contigs.RAST.CDS.436 and ERR2230136.contigs.RAST.CDS.2814

50. palmitoyl-1-acylglycerol-3-phosphate O-acyltransferase, EC 2.3.1.51
   1-hexadecanoyl-sn-glycerol 3-phosphate + Palmitoyl-CoA (n-C16:0CoA) -> Coenzyme A + 1,2-dihexadecanoyl-sn-glycerol 3-phosphate  (cytosol)
   Genes: ERR2230136.contigs.RAST.CDS.1877 or ERR2230136.contigs.RAST.CDS.934

51. CDP-diacylglycerol synthetase (n-C16:0), EC 2.7.7.41
   CTP + proton + 1,2-dihexadecanoyl-sn-glycerol 3-phosphate -> CDP-1,2-dihexadecanoylglycerol + Diphosphate  (cytosol)
   Genes: ERR2230136.contigs.RAST.CDS.1498

52. Phosphatidylglycerol synthase (n-C16:0), EC 2.7.8.5
   CDP-1,2-dihexadecanoylglycerol + Glycerol 3-phosphate -> CMP + proton + Phosphatidylglycerophosphate (dihexadecanoyl, n-C16:0)  (cytosol)
   Genes: ERR2230136.contigs.RAST.CDS.56 or ERR2230136.contigs.RAST.CDS.1549 or ERR2230136.contigs.RAST.CDS.259 or ERR2230136.contigs.RAST.CDS.758 or ERR2230136.contigs.RAST.CDS.2856

53. phosphatidylglycerol phosphate phosphatase (n-C16:0), EC 3.1.3.27
   Water + Phosphatidylglycerophosphate (dihexadecanoyl, n-C16:0) -> Phosphatidylglycerol (dihexadecanoyl, n-C16:0) + hydrogenphosphate  (cytosol)
   Genes: ERR2230136.contigs.RAST.CDS.2787

54. Phosphatidylserine syntase (n-C16:0), EC 2.7.8.8
   CDP-1,2-dihexadecanoylglycerol + L-serine -> CMP + proton + phosphatidylserine (dihexadecanoyl, n-C16:0)  (cytosol)
   Genes: ERR2230136.contigs.RAST.CDS.2328

55. Phosphatidylserine decarboxylase (n-C16:0), EC 4.1.1.65
   proton + phosphatidylserine (dihexadecanoyl, n-C16:0) -> Carbon dioxide + phosphatidylethanolamine (dihexadecanoyl, n-C16:0)  (cytosol)
   Genes: ERR2230136.contigs.RAST.CDS.2329

56. 1-hexadecanoyl-sn-glycerol 3-phosphate O-acyltransferase (n-C16:0), EC 2.3.1.51
   1-hexadecanoyl-sn-glycerol 3-phosphate + Palmitoyl-ACP (n-C16:0ACP) -> acyl carrier protein + 1,2-dihexadecanoyl-sn-glycerol 3-phosphate  (cytosol)
   Genes: ERR2230136.contigs.RAST.CDS.934 or ERR2230136.contigs.RAST.CDS.1877

57. Lysophospholipase L1 (2-acylglycerophosphotidate, n-C16:0), EC 3.1.1.5
   1-hexadecanoyl-sn-glycerol 3-phosphate + Water -> Glycerol 3-phosphate + proton + Hexadecanoate (n-C16:0)  (cytosol)
   Genes: (ERR2230136.contigs.RAST.CDS.2407 or ERR2230136.contigs.RAST.CDS.886) or ERR2230136.contigs.RAST.CDS.2587

58. glycerol-3-phosphate acyltransferase (C16:1), EC 2.3.1.15
   Glycerol 3-phosphate + cis-hexadec-9-enoyl-[acyl-carrier protein] (n-C16:1) -> 1-hexadec-9-enoyl-sn-glycerol 3-phosphate + acyl carrier protein  (cytosol)
   Genes: ERR2230136.contigs.RAST.CDS.436 and ERR2230136.contigs.RAST.CDS.2814

59. 1-hexadec-7-enoyl-sn-glycerol 3-phosphate O-acyltransferase (n-C16:1), EC 2.3.1.51
   1-hexadec-9-enoyl-sn-glycerol 3-phosphate + cis-hexadec-9-enoyl-[acyl-carrier protein] (n-C16:1) -> acyl carrier protein + 1,2-dihexadec-9-enoyl-sn-glycerol 3-phosphate  (cytosol)
   Genes: ERR2230136.contigs.RAST.CDS.934 or ERR2230136.contigs.RAST.CDS.1877

60. CDP-diacylglycerol synthetase (n-C16:1), EC 2.7.7.41
   CTP + proton + 1,2-dihexadec-9-enoyl-sn-glycerol 3-phosphate -> CDP-1,2-dihexadec-9-enoylglycerol + Diphosphate  (cytosol)
   Genes: ERR2230136.contigs.RAST.CDS.1498

61. Phosphatidylglycerol synthase (n-C16:1), EC 2.7.8.5
   CDP-1,2-dihexadec-9-enoylglycerol + Glycerol 3-phosphate -> CMP + proton + Phosphatidylglycerophosphate (dihexadec-9-enoyl, n-C16:1)  (cytosol)
   Genes: ERR2230136.contigs.RAST.CDS.56 or ERR2230136.contigs.RAST.CDS.259 or ERR2230136.contigs.RAST.CDS.1549 or ERR2230136.contigs.RAST.CDS.2856 or ERR2230136.contigs.RAST.CDS.758

62. phosphatidylglycerol phosphate phosphatase (n-C16:1), EC 3.1.3.27
   Water + Phosphatidylglycerophosphate (dihexadec-9-enoyl, n-C16:1) -> Phosphatidylglycerol (dihexadec-9-enoyl, n-C16:1) + hydrogenphosphate  (cytosol)
   Genes: ERR2230136.contigs.RAST.CDS.2787

63. Phosphatidylserine syntase (n-C16:1), EC 2.7.8.8
   CDP-1,2-dihexadec-9-enoylglycerol + L-serine -> CMP + proton + phosphatidylserine (dihexadec-9-enoyl, n-C16:1)  (cytosol)
   Genes: ERR2230136.contigs.RAST.CDS.2328

64. Phosphatidylserine decarboxylase (n-C16:1), EC 4.1.1.65
   proton + phosphatidylserine (dihexadec-9-enoyl, n-C16:1) -> Carbon dioxide + phosphatidylethanolamine (dihexadec-9enoyl, n-C16:1)  (cytosol)
   Genes: ERR2230136.contigs.RAST.CDS.2329

65. Lysophospholipase L1 (2-acylglycerophosphotidate, n-C16:1), EC 3.1.1.5
   1-hexadec-9-enoyl-sn-glycerol 3-phosphate + Water -> Glycerol 3-phosphate + proton + Hexadecenoate (n-C16:1)  (cytosol)
   Genes: (ERR2230136.contigs.RAST.CDS.2407 or ERR2230136.contigs.RAST.CDS.886) or ERR2230136.contigs.RAST.CDS.2587

66. glycerol-3-phosphate acyltransferase (C18:0), EC 2.3.1.15
   Glycerol 3-phosphate + Octadecanoyl-ACP (n-C18:0ACP) -> 1-octadecanoyl-sn-glycerol 3-phosphate + acyl carrier protein  (cytosol)
   Genes: ERR2230136.contigs.RAST.CDS.436 and ERR2230136.contigs.RAST.CDS.2814

67. stearoyl-1-acylglycerol-3-phosphate O-acyltransferase, EC 2.3.1.51
   1-octadecanoyl-sn-glycerol 3-phosphate + Stearoyl-CoA (n-C18:0CoA) -> Coenzyme A + 1,2-dioctadecanoyl-sn-glycerol 3-phosphate  (cytosol)
   Genes: ERR2230136.contigs.RAST.CDS.1877 or ERR2230136.contigs.RAST.CDS.934

68. CDP-diacylglycerol synthetase (n-C18:0), EC 2.7.7.41
   CTP + proton + 1,2-dioctadecanoyl-sn-glycerol 3-phosphate -> CDP-1,2-dioctadecanoylglycerol + Diphosphate  (cytosol)
   Genes: ERR2230136.contigs.RAST.CDS.1498

69. Phosphatidylglycerol synthase (n-C18:0), EC 2.7.8.5
   CDP-1,2-dioctadecanoylglycerol + Glycerol 3-phosphate -> CMP + proton + Phosphatidylglycerophosphate (dioctadecanoyl, n-C18:0)  (cytosol)
   Genes: ERR2230136.contigs.RAST.CDS.758 or ERR2230136.contigs.RAST.CDS.2856 or ERR2230136.contigs.RAST.CDS.259 or ERR2230136.contigs.RAST.CDS.1549 or ERR2230136.contigs.RAST.CDS.56

70. phosphatidylglycerol phosphate phosphatase (n-C18:0), EC 3.1.3.27
   Water + Phosphatidylglycerophosphate (dioctadecanoyl, n-C18:0) -> Phosphatidylglycerol (dioctadecanoyl, n-C18:0) + hydrogenphosphate  (cytosol)
   Genes: ERR2230136.contigs.RAST.CDS.2787

71. Phosphatidylserine syntase (n-C18:0), EC 2.7.8.8
   CDP-1,2-dioctadecanoylglycerol + L-serine -> CMP + proton + phosphatidylserine (dioctadecanoyl, n-C18:0)  (cytosol)
   Genes: ERR2230136.contigs.RAST.CDS.2328

72. Phosphatidylserine decarboxylase (n-C18:0), EC 4.1.1.65
   proton + phosphatidylserine (dioctadecanoyl, n-C18:0) -> Carbon dioxide + phosphatidylethanolamine (dioctadecanoyl, n-C18:0)  (cytosol)
   Genes: ERR2230136.contigs.RAST.CDS.2329

73. 1-octadecanoyl-sn-glycerol 3-phosphate O-acyltransferase (n-C18:0), EC 2.3.1.51
   1-octadecanoyl-sn-glycerol 3-phosphate + Octadecanoyl-ACP (n-C18:0ACP) -> acyl carrier protein + 1,2-dioctadecanoyl-sn-glycerol 3-phosphate  (cytosol)
   Genes: ERR2230136.contigs.RAST.CDS.934 or ERR2230136.contigs.RAST.CDS.1877

74. Lysophospholipase L1 (2-acylglycerophosphotidate, n-C18:0), EC 3.1.1.5
   1-octadecanoyl-sn-glycerol 3-phosphate + Water -> Glycerol 3-phosphate + proton + octadecanoate (n-C18:0)  (cytosol)
   Genes: (ERR2230136.contigs.RAST.CDS.886 or ERR2230136.contigs.RAST.CDS.2407) or ERR2230136.contigs.RAST.CDS.2587

75. glycerol-3-phosphate acyltransferase (C18:1), EC 2.3.1.15
   Glycerol 3-phosphate + cis-octadec-11-enoyl-[acyl-carrier protein] (n-C18:1) -> 1-octadec-11-enoyl-sn-glycerol 3-phosphate + acyl carrier protein  (cytosol)
   Genes: ERR2230136.contigs.RAST.CDS.2814 and ERR2230136.contigs.RAST.CDS.436

76. 1-octadec-7-enoyl-sn-glycerol 3-phosphate O-acyltransferase (n-C18:1), EC 2.3.1.51
   1-octadec-11-enoyl-sn-glycerol 3-phosphate + cis-octadec-11-enoyl-[acyl-carrier protein] (n-C18:1) -> acyl carrier protein + 1,2-dioctadec-11-enoyl-sn-glycerol 3-phosphate  (cytosol)
   Genes: ERR2230136.contigs.RAST.CDS.1877 or ERR2230136.contigs.RAST.CDS.934

77. CDP-diacylglycerol synthetase (n-C18:1), EC 2.7.7.41
   CTP + proton + 1,2-dioctadec-11-enoyl-sn-glycerol 3-phosphate -> CDP-1,2-dioctadec-11-enoylglycerol + Diphosphate  (cytosol)
   Genes: ERR2230136.contigs.RAST.CDS.1498

78. Phosphatidylglycerol synthase (n-C18:1), EC 2.7.8.5
   CDP-1,2-dioctadec-11-enoylglycerol + Glycerol 3-phosphate -> CMP + proton + Phosphatidylglycerophosphate (dioctadec-11-enoyl, n-C18:1)  (cytosol)
   Genes: ERR2230136.contigs.RAST.CDS.758 or ERR2230136.contigs.RAST.CDS.2856 or ERR2230136.contigs.RAST.CDS.259 or ERR2230136.contigs.RAST.CDS.1549 or ERR2230136.contigs.RAST.CDS.56

79. phosphatidylglycerol phosphate phosphatase (n-C18:1), EC 3.1.3.27
   Water + Phosphatidylglycerophosphate (dioctadec-11-enoyl, n-C18:1) -> Phosphatidylglycerol (dioctadec-11-enoyl, n-C18:1) + hydrogenphosphate  (cytosol)
   Genes: ERR2230136.contigs.RAST.CDS.2787

80. Phosphatidylserine syntase (n-C18:1), EC 2.7.8.8
   CDP-1,2-dioctadec-11-enoylglycerol + L-serine -> CMP + proton + phosphatidylserine (dioctadec-11-enoyl, n-C18:1)  (cytosol)
   Genes: ERR2230136.contigs.RAST.CDS.2328

81. Phosphatidylserine decarboxylase (n-C18:1), EC 4.1.1.65
   proton + phosphatidylserine (dioctadec-11-enoyl, n-C18:1) -> Carbon dioxide + phosphatidylethanolamine (dioctadec-11-enoyl, n-C18:1)  (cytosol)
   Genes: ERR2230136.contigs.RAST.CDS.2329

82. Lysophospholipase L1 (2-acylglycerophosphotidate, n-C18:1), EC 3.1.1.5
   1-octadec-11-enoyl-sn-glycerol 3-phosphate + Water -> Glycerol 3-phosphate + proton + octadecenoate (n-C18:1)  (cytosol)
   Genes: (ERR2230136.contigs.RAST.CDS.2407 or ERR2230136.contigs.RAST.CDS.886) or ERR2230136.contigs.RAST.CDS.2587

83. anteisopentadecanoyl-glycerol-3-phosphate O-acyltransferase, EC 2.3.1.15
   fa4coa,Anteiso-C15:0 CoA Anteisopentadecanoyl-CoA + Glycerol 3-phosphate + proton -> 1-anteisopentadecanoyl-sn-glycerol 3-phosphate (12-methyl-tetradecanoyl, anteiso-C15) + Coenzyme A  (cytosol)
   Genes: ERR2230136.contigs.RAST.CDS.436 and ERR2230136.contigs.RAST.CDS.2814

84. anteisopentadecanoyl-1-acylglycerol-3-phosphate O-acyltransferase, EC 2.3.1.51
   1-anteisopentadecanoyl-sn-glycerol 3-phosphate (12-methyl-tetradecanoyl, anteiso-C15) + fa4coa,Anteiso-C15:0 CoA Anteisopentadecanoyl-CoA -> Coenzyme A + proton + 1,2-dianteisopentadecanoyl-sn-glycerol 3-phosphate (12-methyl-tetradecanoyl, anteiso-C15)  (cytosol)
   Genes: ERR2230136.contigs.RAST.CDS.1877 or ERR2230136.contigs.RAST.CDS.934

85. anteisopentadecanoyl-phosphatidate cytidylyltransferase, EC 2.7.7.41
   CTP + proton + 1,2-dianteisopentadecanoyl-sn-glycerol 3-phosphate (12-methyl-tetradecanoyl, anteiso-C15) -> CDP-1,2-dianteisopentadecanoylglycerol (12-methyl-tetradecanoyl, anteiso-C15) + Diphosphate  (cytosol)
   Genes: ERR2230136.contigs.RAST.CDS.1498

86. anteisopentadecanoyl-CDPdiacylglycerolsn-glycerol-3-phosphate 3-phosphatidyltransferase, EC 2.7.8.5
   CDP-1,2-dianteisopentadecanoylglycerol (12-methyl-tetradecanoyl, anteiso-C15) + Glycerol 3-phosphate -> CMP + proton + Phosphatidylglycerophosphate (12-methyl-tetradecanoyl, anteiso-C15)  (cytosol)
   Genes: ERR2230136.contigs.RAST.CDS.2856 or ERR2230136.contigs.RAST.CDS.758 or ERR2230136.contigs.RAST.CDS.259 or ERR2230136.contigs.RAST.CDS.1549 or ERR2230136.contigs.RAST.CDS.56

87. anteisopentadecanoyl-Phosphatidylglycerophosphate phosphohydrolase, EC 3.1.3.27
   Water + Phosphatidylglycerophosphate (12-methyl-tetradecanoyl, anteiso-C15) -> Phosphatidylglycerol (12-methyl-tetradecanoyl, anteiso-C15) + hydrogenphosphate  (cytosol)
   Genes: ERR2230136.contigs.RAST.CDS.2787

88. anteisopentadecanoyl-CDPdiacylglycerol-serine O-phosphatidyltransferase, EC 2.7.8.8
   CDP-1,2-dianteisopentadecanoylglycerol (12-methyl-tetradecanoyl, anteiso-C15) + L-serine -> CMP + proton + Phosphatidylserine (12-methyl-tetradecanoyl, anteiso-C15)  (cytosol)
   Genes: ERR2230136.contigs.RAST.CDS.2328

Subsystem: Glycerophospholipid metabolism